Pathway: Sulfur metabolism - Rhodococcoides fascians PBTS 2
KEGG pathway rhs00920
Organism: Rhodococcoides fascians PBTS 2 (Prokaryotes > Bacteria > Actinomycetota > Rhodococcoides)
The steps and any description are KEGG's general ones. This genome's genes are matched to them by orthology.
Class: Metabolism > Energy metabolism

Sulfur is an essential element for life and the metabolism of organic sulfur compounds plays an important role in the global sulfur cycle. Sulfur occurs in various oxidation states ranging from +6 in sulfate to -2 in sulfide (H2S). Sulfate reduction can occur in both an energy consuming assimilatory pathway and an energy producing dissimilatory pathway. The assimilatory pathway, which is found in a wide range of organisms, produces reduced sulfur compounds for the biosynthesis of S-containing amino acids and does not lead to direct excretion of sulfide. In the dissimilatory pathway, which is restricted to obligatory anaerobic bacterial and archaeal lineages, sulfate (or sulfur) is the terminal electron acceptor of the respiratory chain producing large quantities of inorganic sulfide. Both pathways start from the activation of sulfate by reaction with ATP to form adenylyl sulfate (APS). In the assimilatory pathway APS is converted to 3'-phosphoadenylyl sulfate (PAPS) and then reduced to sulfite, and sulfite is further reduced to sulfide by the assimilatory sulfite reductase. In the dissimilatory pathway APS is directly reduced to sulfite, and sulfite is further reduced to sulfide by the dissimilatory sulfite reductase. The capacity for oxidation of sulfur is quite widespread among bacteria and archaea, comprising phototrophs and chemolithoautotrophs. The SOX (sulfur-oxidation) system is a well-known sulfur oxidation pathway and is found in both photosynthetic and non-photosynthetic sulfur-oxidizing bacteria. Green sulfur bacteria and purple sulfur bacteria carry out anoxygenic photosynthesis with reduced sulfur compounds such as sulfide and elemental sulfur, as well as thiosulfate (in some species with the SOX system), as the electron donor for photoautotrophic growth. In some chemolithoautotrophic sulfur oxidizers (such as Thiobacillus denitrificans), it has been suggested that dissimilatory sulfur reduction enzymes operate in the reverse direction, forming a sulfur oxidation pathway from sulfite to APS and then to sulfate.

Assimilatory sulfate reduction, sulfate => H2S (module M00176, partly present)
1) Sulfate <=> Adenylyl sulfate. ATP + Sulfate <=> Diphosphate + Adenylyl sulfate (R00529, EC 2.7.7.4). Catalysed by sulfate adenylyltransferase subunit 1: cysNC (A3Q41_04458); sulfate adenylyltransferase subunit 2: cysD (A3Q41_04457).
2) Adenylyl sulfate => 3'-Phosphoadenylyl sulfate. Reaction R00509. No gene is listed for this step.
3) 3'-Phosphoadenylyl sulfate => Sulfite. Thioredoxin + 3'-Phosphoadenylyl sulfate <=> Thioredoxin disulfide + Sulfite + Adenosine 3',5'-bisphosphate (R02021, EC 1.8.4.8). Catalysed by phosphoadenosine phosphosulfate reductase: cysH (A3Q41_04456).
4) Sulfite <=> Hydrogen sulfide. Hydrogen sulfide + 3 NADP+ + 3 H2O <=> Sulfite + 3 NADPH + 3 H+ (R00858, EC 1.8.1.2). Catalysed by sulfite reductase (NADPH) flavoprotein alpha-component: narB (A3Q41_04577), cysJ (A3Q41_04680). Alternatively: Hydrogen sulfide + 6 Oxidized ferredoxin + 3 H2O <=> Sulfite + 6 Reduced ferredoxin + 6 H+ (R00859, EC 1.8.7.1). Catalysed by sulfite reductase (ferredoxin): sir (A3Q41_04455).

Further reactions
- 3'-Phosphoadenylyl sulfate => Adenylyl sulfate. 3'-Phosphoadenylyl sulfate + H2O <=> Adenylyl sulfate + Orthophosphate (R00508, EC 3.1.3.7). Catalysed by bifunctional oligoribonuclease and PAP phosphatase NrnA: nrnA (A3Q41_03658).
- O-Succinyl-L-homoserine + Hydrogen sulfide => Succinate + L-Homocysteine. O-Succinyl-L-homoserine + Hydrogen sulfide <=> L-Homocysteine + Succinate (R01288, EC 2.5.1.48, 2.5.1.-). Catalysed by cystathionine gamma-synthase: metB (A3Q41_03097); O-succinylhomoserine sulfhydrylase: metZ (A3Q41_00756).
- Hydrogen sulfide => Polysulfide. n Hydrogen sulfide + n Quinone <=> Polysulfide + n Hydroquinone (R10152, EC 1.8.5.4). Catalysed by sulfide:quinone oxidoreductase: A3Q41_03040.
- Thiosulfate => Sulfite. Thiosulfate + Cyanide ion <=> Sulfite + Thiocyanate (R01931, EC 2.8.1.1). Catalysed by thiosulfate/3-mercaptopyruvate sulfurtransferase: sseB (A3Q41_00904), A3Q41_02581, sseA (A3Q41_03340).
- L-Homoserine => O-Succinyl-L-homoserine. Succinyl-CoA + L-Homoserine <=> CoA + O-Succinyl-L-homoserine (R01777, EC 2.3.1.46). Catalysed by homoserine O-acetyltransferase/O-succinyltransferase: metX (A3Q41_03262).
- Taurine => Sulfite. Taurine + 2-Oxoglutarate + Oxygen <=> Sulfite + Aminoacetaldehyde + Succinate + CO2 (R05320, EC 1.14.11.17). Catalysed by taurine dioxygenase: tauD (A3Q41_00759).
- Alkanesulfonate => Sulfite. Alkanesulfonate + Reduced FMN + Oxygen <=> Aldehyde + FMN + Sulfite + H2O (R07210, EC 1.14.14.5). Catalysed by alkanesulfonate monooxygenase: ssuD_3 (A3Q41_04853).
- Dimethyl sulfone => Methanesulfonic acid. Dimethyl sulfone + 2 Reduced FMN + 2 Oxygen <=> Methanesulfonic acid + Formaldehyde + 2 FMN + 2 H2O (R10203, EC 1.14.14.35). Catalysed by dimethylsulfone monooxygenase: msuD_2 (A3Q41_02750).
- Methanesulfonic acid => Sulfite. Methanesulfonic acid + Reduced FMN + Oxygen <=> FMN + Sulfite + H2O + Formaldehyde (R10206, EC 1.14.14.34, 1.14.14.5). Catalysed by alkanesulfonate monooxygenase: ssuD_3.

Other genes on the map
- sbpA (A3Q41_04463): Sulfate-binding protein [K23163]
- cysT (A3Q41_04462): Sulfate transport system permease protein CysT [K02046]
- cysW_2 (A3Q41_04461): Sulfate transport system permease protein CysW [K02047]
- cysA_2 (A3Q41_04460): Sulfate/thiosulfate import ATP-binding protein CysA [K02045; EC 7.3.2.3]
- ssuA_3 (A3Q41_04854): Putative aliphatic sulfonates-binding protein [K15553]
- ssuC_6 (A3Q41_04856): Putative aliphatic sulfonates transport permease protein SsuC [K15554]
- ssuB_2 (A3Q41_04855): Aliphatic sulfonates import ATP-binding protein SsuB [K15555; EC 7.6.2.14]
